The Consensus Genome-Scale Metabolic Model of Yeast (hongzhonglu/digital_cell_course): Complex alcohol metabolism
Organism: Saccharomyces cerevisiae S288C
15 reactions and 13 genes.

- 3-methyl-2-oxobutanoate + H+ => carbon dioxide + isobutyraldehyde in the cytoplasm. 3-methyl-2-oxobutanoate decarboxylase (EC 4.1.1.-, 4.1.1.1, 4.1.1.43, 4.1.1.74), encoded by PDC6 or PDC1 or PDC5. PMID 12902239. MetaNetX MNXR94922.
- H+ + isobutyraldehyde + NADH => isobutanol + NAD in the cytoplasm. aldehyde dehydrogenase (isobutyl alcohol, NAD) (EC 1.1.1.-, 1.1.1.1, 1.1.1.284), encoded by ADH5 or SFA1 or ADH1. PMID 12702265. MetaNetX MNXR95718.
- H+ + isobutyraldehyde + NADPH => isobutanol + NADP(+) in the cytoplasm. aldehyde dehydrogenase (isobutyl alcohol, NADP) (EC 1.1.1.2), encoded by ADH7 or ADH6. PMID 11742541, 12423374. MetaNetX MNXR95719.
- (S)-3-methyl-2-oxopentanoate + H+ => 2-methylbutanal + carbon dioxide in the cytoplasm. 3-methyl-2-oxopentanoate decarboxylase (EC 4.1.1.-, 4.1.1.1, 4.1.1.43, 4.1.1.74), encoded by THI3 or PDC6 or PDC1 or PDC5. PMID 12902239. KEGG R03894; MetaNetX MNXR94925.
- 2-methylbutanal + H+ + NADH => 2-methylbutanol + NAD in the cytoplasm. aldehyde dehydrogenase (2-methylbutanol, NAD) (EC 1.1.1.-, 1.1.1.1, 1.1.1.284), encoded by ADH5 or SFA1 or ADH1. PMID 12702265. MetaNetX MNXR95716.
- 2-methylbutanal + H+ + NADPH => 2-methylbutanol + NADP(+) in the cytoplasm. aldehyde dehydrogenase (2-methylbutanol, NADP) (EC 1.1.1.-, 1.1.1.2), encoded by ADH7 or YPR1 or ADH6. PMID 12210903, 12423374. MetaNetX MNXR95717.
- 4-methyl-2-oxopentanoate + H+ => 3-methylbutanal + carbon dioxide in the cytoplasm. 4-methyl-2-oxopentanoate decarboxylase (EC 4.1.1.-), encoded by THI3. PMID 12902239. MetaNetX MNXR137950. MetaNetX ID curated (PR #220)
- 3-methylbutanal + H+ + NADH => isoamylol + NAD in the cytoplasm. aldehyde dehydrogenase (isoamyl alcohol, NAD) (EC 1.1.1.-, 1.1.1.1, 1.1.1.284), encoded by ADH5 or SFA1 or ADH1. PMID 12702265. KEGG R05685; MetaNetX MNXR138038. MetaNetX ID curated (PR #220)
- 3-methylbutanal + H+ + NADPH => isoamylol + NADP(+) in the cytoplasm. aldehyde dehydrogenase (isoamyl alcohol, NADP) (EC 1.1.1.2), encoded by ADH7 or ADH6. PMID 11742541, 12423374. KEGG R05686; MetaNetX MNXR138039. MetaNetX ID curated (PR #220)
- 2-methylbutanal + H+ + NADH => 2-methylbutanol + NAD in the mitochondrion. aldehyde dehydrogenase (2-methylbutanol, NAD) (EC 1.1.1.1), encoded by ADH4 or ADH3. PMID 12499363. MetaNetX MNXR95716.
- 3-methylbutanal + H+ + NADH => isoamylol + NAD in the mitochondrion. aldehyde dehydrogenase (isoamyl alcohol, NAD) (EC 1.1.1.1), encoded by ADH4 or ADH3. PMID 12499363. KEGG R05685; MetaNetX MNXR138038. MetaNetX ID curated (PR #220)
- H+ + isobutyraldehyde + NADH => isobutanol + NAD in the mitochondrion. aldehyde dehydrogenase (isobutyl alcohol, NAD) (EC 1.1.1.1), encoded by ADH4 or ADH3. PMID 12499363. MetaNetX MNXR95718.
- ethyl acetate + H2O => acetate + ethanol + H+ in the cytoplasm. ethyl acetate-hydrolyzing esterase (EC 3.1.-.-), encoded by IAH1. PMID 10855721. MetaNetX MNXR121010.
- H2O + isoamyl acetate => acetate + H+ + isoamylol in the cytoplasm. isoamyl acetate-hydrolyzing esterase (EC 3.1.-.-), encoded by IAH1. PMID 10855721. MetaNetX MNXR95262.
- H2O + isobutyl acetate => acetate + H+ + isobutanol in the cytoplasm. isobutyl acetate-hydrolyzing esterase (EC 3.1.-.-), encoded by IAH1. PMID 10855721. MetaNetX MNXR95263.